One subsystem of AGORA 1.03 Blautia producta DSM 2950, a genome-scale metabolic model of Blautia producta DSM 2950: 142 reactions and 122 genes.

reaction | equation | compartment | EC | gene rule | PMID
Demand for ATP, Cytosolic | ATP + Water => ADP + proton + hydrogenphosphate | cytosol | - | - | -
DNA replication | => DNA replication | cytosol | - | (g.29565.CDS.1750 or g.29565.CDS.1124) and (g.29565.CDS.1271 or g.29565.CDS.1608) and (g.29565.CDS.738 or g.29565.CDS.495 or g.29565.CDS.3477 or g.29565.CDS.5745) and (g.29565.CDS.289 or g.29565.CDS.1492) and g.29565.CDS.2216 and g.29565.CDS.2944 and (g.29565.CDS.4998 or g.29565.CDS.2758 or g.29565.CDS.2721) and g.29565.CDS.3690 and (g.29565.CDS.5851 or g.29565.CDS.2753 or g.29565.CDS.477 or g.29565.CDS.1175) and g.29565.CDS.4061 and unknown gene and g.29565.CDS.4928 and g.29565.CDS.4322 and unknown gene and g.29565.CDS.821 and g.29565.CDS.1931 and g.29565.CDS.327 and (g.29565.CDS.2868 or g.29565.CDS.5691 or g.29565.CDS.5557) and g.29565.CDS.1835 and g.29565.CDS.3634 and g.29565.CDS.5752 and g.29565.CDS.3646 and unknown gene | -
Protein biosynthesis | => Protein biosynthesis | cytosol | - | g.29565.CDS.4636 and g.29565.CDS.3137 and g.29565.CDS.3266 and g.29565.CDS.3592 and g.29565.CDS.3946 and g.29565.CDS.2961 and g.29565.CDS.4071 and g.29565.CDS.3222 and g.29565.CDS.3205 and g.29565.CDS.3098 and g.29565.CDS.5799 and g.29565.CDS.1149 and (g.29565.CDS.2760 or g.29565.CDS.3658) and g.29565.CDS.419 and g.29565.CDS.152 and g.29565.CDS.3850 and g.29565.CDS.4528 and g.29565.CDS.3798 and g.29565.CDS.2357 and g.29565.CDS.238 and unknown gene and g.29565.CDS.1682 and g.29565.CDS.344 and g.29565.CDS.4093 and g.29565.CDS.3657 and unknown gene and g.29565.CDS.3860 and g.29565.CDS.3831 and (g.29565.CDS.1959 or g.29565.CDS.4309) and g.29565.CDS.1495 and g.29565.CDS.3066 and g.29565.CDS.1890 and g.29565.CDS.1827 and g.29565.CDS.4252 and g.29565.CDS.3235 and g.29565.CDS.2555 and g.29565.CDS.2250 and g.29565.CDS.3335 and g.29565.CDS.1250 and g.29565.CDS.1339 and g.29565.CDS.3836 and (g.29565.CDS.5170 or g.29565.CDS.4512) and unknown gene and g.29565.CDS.2937 and g.29565.CDS.3927 and g.29565.CDS.3760 and g.29565.CDS.4641 and g.29565.CDS.4592 and g.29565.CDS.4989 and g.29565.CDS.3204 and g.29565.CDS.3563 and g.29565.CDS.3027 and g.29565.CDS.4146 and g.29565.CDS.3830 and g.29565.CDS.1612 and (g.29565.CDS.1655 or g.29565.CDS.4080) and g.29565.CDS.4669 and g.29565.CDS.3649 and g.29565.CDS.4430 and g.29565.CDS.4326 and g.29565.CDS.3951 and g.29565.CDS.1765 and g.29565.CDS.3669 and g.29565.CDS.3901 and g.29565.CDS.2766 and unknown gene and g.29565.CDS.1121 and g.29565.CDS.2859 and g.29565.CDS.4084 and g.29565.CDS.381 and g.29565.CDS.3559 and g.29565.CDS.3654 and g.29565.CDS.1266 and g.29565.CDS.4758 and g.29565.CDS.3686 and g.29565.CDS.1838 and g.29565.CDS.3272 | -
RNA transcription | => RNA transcription | cytosol | - | g.29565.CDS.5028 and (g.29565.CDS.3089 or g.29565.CDS.4354) and g.29565.CDS.1377 and unknown gene and (g.29565.CDS.597 or g.29565.CDS.1486) and unknown genes and g.29565.CDS.3082 and g.29565.CDS.4458 and g.29565.CDS.3879 and g.29565.CDS.4072 and g.29565.CDS.5849 and g.29565.CDS.1348 | -
Boundary reactions, cytosol, leaves the system: cardiolipin (tetraoctadecanoyl, n-C18:0); cardiolipin (14-methyl-hexadecanoyl, anteiso-C17); cardiolipin (15-methyl-hexadecanoyl, iso-C17).
Boundary reactions, cytosol, both ways: 4,5-dihydroxy-2,3-pentanedione; Produced biomass; Peptidoglycan polymer (n-1 subunits).
Boundary reactions, extracellular space, both ways: meso-2,6-Diaminoheptanedioate; 2-Dehydro-3-deoxy-D-gluconate; L-cysteate(1-); acetate; acetaldehyde; N-acetyl-D-glucosamine; L-alanine; L-alanyl-L-aspartate; L-alanyl-L-glutamine; L-alanyl-L-glutamate; L-alanylglycine; L-alanyl-L-histidine; L-alanyl-L-leucine; L-alanyl-L-threonine; L-arabinose; Arabinotriose; Arbutin; L-argininium(1+); Arsenobetaine; L-asparagine; L-aspartate(1-); Biotin; butanesulfonate; calcium(2+); Cadmium; cellobiose; L-cysteinylglycine; Choline; N,N-diacetylchitobiose; Citrate; Chloride; carbon dioxide; Co2+; chromate; Cu2+; L-cysteine; Dextrin; 2-deoxy-D-ribose; etha; ethanesulfonate; ethanol; Fe2+; Fe3+; Ferrichrome; Formate; D-Fructose; Fumarate; D-Galactose; galactitol; D-Glucosamine; glycolaldehyde; D-glucose; L-glutamine; L-glutamate(1-); Glycine; Glycyl-L-asparagine; Glycyl-L-aspartate; glycine betaine; Glycerol 3-phosphate; Gly-Cys; Glycyl-L-glutamine; Glycyl-L-glutamate; Glycylleucine; Glycyl-L-methionine; Glycylphenylalanine; Glycylproline; Glycyl-L-tyrosine; proton; Hydrogen; Water; hexanesulfonate; Hg2+; L-histidine; Hypoxanthine; L-isoleucine; Isethionic acid; potassium; (R)-lactate; (S)-lactate; Lactose; L-leucine; L-lysinium(1+); Maltose; Maltohexaose; maltotriose; D-Mannose; mannotriose (beta-1,4); Melibiose; L-methionine; L-methionyl-L-alanine; magnesium; Mn2+; D-Mannitol; 3-(n-Morpholino)Propanesulfonic Acid; Menaquinone 7; methanesulfonate; Sodium; Nicotinate; Ammonium; O2; octadecanoate (n-C18:0); Ornithine; oxalate(2-); Lead; L-phenylalanine; Protoheme; hydrogenphosphate; (R)-Pantothenate; L-proline; Putrescine; Raffinose; D-ribose; Riboflavin; Salicin; D-glucitol; L-serine; sulfate; Spermidine; Stachyose; Succinate; Sucrose; sulfoacetate; Taurine; Thiamin; L-threonine; Trehalose; L-tyrosine; uracil; L-valine; Xanthine; aldehydo-D-xylose; Zinc.

Subsystem: Exchange/demand reaction